Genome-scale model of Yarrowia lipolytica W29 (yhong075-sketch/iyali26_gem): Reactions with no subsystem
Organism: Yarrowia lipolytica
115 reactions and 53 genes.

1. NAD diphosphatase (R564), EC 3.6.1.22
   NAD + H2O => AMP + NMN  (peroxisome)
   Genes: YALI1_F11635g
   Rhea 11800, 11801; KEGG R00103; MetaNetX MNXR145755

2. NAD synthase (R569), EC 6.3.5.1
   ATP + H2O + deamido-NAD(+) + L-glutamine => AMP + diphosphate + NAD + L-glutamate  (nucleus)
   Genes: YALI1_A21156g
   Rhea 24384, 24385; KEGG R00257; MetaNetX MNXR190938

3. nicotinamide-nucleotide adenylyltransferase (R579), EC 2.7.7.1, 2.7.7.18
   ATP + NMN => diphosphate + NAD  (nucleus)
   Genes: COBRAProtein538 or YALI1_A20611g
   Rhea 21360, 21361; KEGG R00137; MetaNetX MNXR95841

4. nucleoside diphosphatase (R586), EC 3.6.1.42
   H2O + UDP => phosphate + UMP  (Golgi apparatus)
   Genes: YALI1_C25093g
   Rhea 22156, 22157; KEGG R00328; MetaNetX MNXR188495

5. Nucleoside-diphosphatase (UDP), Golgi apparatus (R_NDP7g), EC 3.1.3.2
   UDP + H2O <=> UMP + phosphate + H+_p+1  (Golgi apparatus)
   Genes: COBRAProtein94
   KEGG R00155; MetaNetX MNXR188497

6. nucleoside-diphosphatase (GDP), Golgi (R602), EC 3.6.1.42
   GDP + H2O => phosphate + GMP  (Golgi apparatus)
   Genes: YALI1_C25093g
   Rhea 22156, 22157; KEGG R00328; MetaNetX MNXR188495

7. reduced glutathione via ABC system (R696), EC 7.4.2.10
   H2O [cytoplasm] + ATP [cytoplasm] + glutathione [cytoplasm] => phosphate [cytoplasm] + ADP [cytoplasm] + glutathione [vacuole]
   Genes: COBRAProtein601 or YALI1_F15961g
   MetaNetX MNXR100448 Closed in the default model.

8. ribonucleotide reductase (R707), EC 1.17.4.1
   ADP + TRX1 => H2O + dADP + TRX1-disulphide  (nucleus)
   Genes: YALI1_D04261g or YALI1_F39330g or YALI1_B05072g
   MetaNetX MNXR173948

9. ribonucleotide reductase (R709), EC 1.17.4.1
   TRX1 + CDP => H2O + TRX1-disulphide + dCDP  (nucleus)
   Genes: YALI1_D04261g or YALI1_F39330g or YALI1_B05072g
   MetaNetX MNXR173948

10. ribonucleotide reductase (R711), EC 1.17.4.1
   TRX1 + GDP => H2O + TRX1-disulphide + dGDP  (nucleus)
   Genes: YALI1_D04261g or YALI1_F39330g or YALI1_B05072g
   MetaNetX MNXR173948

11. taurcholate via ABC system (R746)
   H2O [cytoplasm] + ATP [cytoplasm] + taurocholic acid [cytoplasm] => phosphate [cytoplasm] + ADP [cytoplasm] + taurocholic acid [vacuole]
   Genes: YALI1_E17258g Closed in the default model.

12. thiamin diphosphatase (R750), EC 3.1.3.2
   2 H2O + TDP => 2 phosphate + H+_p+1 + thiamine  (extracellular)
   Genes: YALI1_C09285g or (YALI1_A12688g and COBRAProtein92 and YALI1_E38701g and COBRAProtein94 and YALI1_F30289g and YALI1_F33143g)

13. UMP kinase (R782), EC 2.7.4.14, 2.7.4.22, 2.7.4.4
   ATP + UMP <=> ADP + UDP  (nucleus)
   Genes: YALI1_F12969g
   Rhea 24400, 24401; KEGG R00158; MetaNetX MNXR188974

14. uridylate kinase (dUMP) (R789), EC 2.7.4.9, 2.7.4.13, 2.7.4.14, 2.7.4.4
   ATP + dUMP <=> ADP + dUDP  (nucleus)
   Genes: YALI1_F12969g
   Rhea 30655, 30656; KEGG R02098; MetaNetX MNXR105160

15. 5-formyltetrahydrofolate:10-formyltetrahydrofolate isomerase (R990)
   H2O + ATP + 5-formyltetrahydrofolic acid => phosphate + ADP + 10-formyl-THF  (cytoplasm)
   MetaNetX MNXR153623

16. cholestenol delta-isomerase, lumped reaction (R1040), EC 5.3.3.5
   oxygen + S-adenosyl-L-methionine + zymosterol => 2 H2O + S-adenosyl-L-homocysteine + ergosta-5,7,22,24(28)-tetraen-3beta-ol + H+_p+1  (cytoplasm)
   MetaNetX MNXR190810 Closed in the default model.

17. poylamine oxidase (R669), EC 1.5.3.16
   H2O + oxygen + spermine + H+_p+1 => 3-aminopropanal + hydrogen peroxide + spermidine  (cytoplasm)
   Genes: YALI1_B30275g
   MetaNetX MNXR146091

18. spermidine acetyltransferase (R1324), EC 2.3.1.57
   acetyl-CoA + spermidine + 2 H+_p+1 => coenzyme A + N(1)-acetylspermidine  (cytoplasm)
   Rhea 28150, 28151; MetaNetX MNXR188856

19. polyamine oxidase (R666)
   H2O + oxygen + N(1)-acetylspermidine => 3-aminopropanal + hydrogen peroxide + N-acetylputrescine + H+_p+1  (cytoplasm)
   Genes: YALI1_B30275g
   MetaNetX MNXR137384

20. UDP-glucose:ergosterol glucosyltransferase (R777), EC 2.4.1.-, 2.4.1.173
   UDP-D-glucose + ergosterol + 2 H+_p+1 => UDP + ergosterol 3-beta-D-glucoside  (cytoplasm)
   Genes: COBRAProtein653
   Rhea 61836, 61837; MetaNetX MNXR143978

21. 4-amino-5-hydroxymethyl-2-methylpyrimidine synthetase (R970)
   3 H+_p+1 + 5'-phosphoribosyl-5-aminoimidazole => phosphate + 4-amino-5-hydroxymethyl-2-methylpyrimidine + glycolaldehyde  (cytoplasm)
   MetaNetX MNXR136111

22. diamine transaminase (R1095), EC 2.3.1.57
   acetyl-CoA + spermine + 3 H+_p+1 => coenzyme A + N(1)-acetylspermine  (cytoplasm)
   Rhea 33099, 33100; MetaNetX MNXR190922

23. poylamine oxidase (R668), EC 1.5.3.16
   H2O + oxygen + N(1)-acetylspermine => 3-aminopropanal + hydrogen peroxide + N(1)-acetylspermidine  (cytoplasm)
   Genes: YALI1_B30275g
   MetaNetX MNXR146091

24. L-2-amino-3-oxobutanoate decarboxylation (spontaneous) (R1195), EC 1.1.1.381
   H+_p+1 + L-2-amino-3-oxobutanoate => carbon dioxide + aminoacetone  (cytoplasm)
   Rhea 25653, 25654; KEGG R03758; MetaNetX MNXR95851

25. methylglyoxal synthase (R1252), EC 4.2.3.3
   dihydroxyacetone phosphate + 2 H+_p+1 => phosphate + methylglyoxal  (cytoplasm)
   Rhea 17937, 17938; KEGG R01016; MetaNetX MNXR101551

26. pyridoxamine phosphatase (R1304)
   H2O + pyridoxamine 5'-phosphate + H+_p+1 => phosphate + pyridoxamine  (cytoplasm)

27. pyridoxamine kinase (R1303), EC 2.7.1.35
   ATP + pyridoxamine => ADP + pyridoxamine 5'-phosphate + H+_p+1  (cytoplasm)
   Rhea 25104, 25105; KEGG R02493; MetaNetX MNXR103357

28. pyrimidine phosphatase (R1307)
   H2O + 5-amino-6-(5-phosphoribitylamino)uracil + 2 H+_p+1 => phosphate + 5-amino-6-(D-ribitylamino)uracil  (cytoplasm)
   MetaNetX MNXR179127

29. thiazole phosphate synthesis (ribose 5-phosphate) (R1343), EC 2.4.2.60
   H+_p+1 + L-glycine + L-cysteine + O-acetyl-L-homoserine + ribose-5-phosphate => pyruvate + 3 H2O + ammonium + carbon dioxide + gamma-aminobutyrate + acetate + 4-methyl-5-(2-phosphonooxyethyl)thiazole  (cytoplasm)
   Genes: COBRAProtein875
   MetaNetX MNXR144674

30. thiazole phosphate synthesis (xylulose 5-phosphate) (R1344)
   H+_p+1 + L-glycine + L-cysteine + O-acetyl-L-homoserine + D-xylulose 5-phosphate => pyruvate + 3 H2O + ammonium + carbon dioxide + gamma-aminobutyrate + acetate + 4-methyl-5-(2-phosphonooxyethyl)thiazole  (cytoplasm)

31. spontaneous 2-amino-3-carboxymuconate-6-semialdehyde to quinolinate (R1376)
   2-amino-3-carboxymuconate-6-semialdehyde + H+_p+1 => H2O + quinolinate  (cytoplasm)

32. ALCDH nadp hi (R_ALCDH_nadp_hi), EC 1.1.1.1
   ethanol + NADP(+)_C21H28N7O17P3 <=> H+_p+1 + NADPH + acetaldehyde  (cytoplasm)
   Genes: COBRAProtein119 or COBRAProtein122 or COBRAProtein123
   KEGG R00746; MetaNetX MNXR95726

33. CYST II (R_CYST_II), EC 2.5.1.47
   3-phospho-serine + hydrogen sulfide + H+_p+1 <=> L-cysteine + phosphate  (cytoplasm)
   Genes: COBRAProtein257
   KEGG R07274; MetaNetX MNXR191292

34. newBiom
   17.05 H2O [cytoplasm] + 0.29902 L-glutamate [cytoplasm] + 0.05023 L-methionine [cytoplasm] + 0.04558 AMP [cytoplasm] + 0.00357 dAMP [cytoplasm] + 0.04558 GMP [cytoplasm] + 0.04429 CMP [cytoplasm] + 0.45457 L-alanine [cytoplasm] + 0.10443 L-glutamine [cytoplasm] + 17.05 ATP [cytoplasm] + 0.05953 UMP [cytoplasm] + 0.29476 L-aspartate [cytoplasm] + 0.28772 L-glycine [cytoplasm] + 0.02814 trehalose [cytoplasm] + 0.15922 L-arginine [cytoplasm] + 0.10076 L-asparagine [cytoplasm] + 0.00149 zymosterol [cytoplasm] + 0.18369 L-serine [cytoplasm] + 0.00654 L-cysteine [cytoplasm] + 0.00238 dCMP [cytoplasm] + 0.00238 dGMP [cytoplasm] + 0.00357 dTMP [cytoplasm] + 0.51372 glycogen [cytoplasm] + 0.06569 L-histidine [cytoplasm] + 0.19092 L-isoleucine [cytoplasm] + 0.16318 L-proline [cytoplasm] + 0.18964 L-threonine [cytoplasm] + 0.02814 L-tryptophan [cytoplasm] + 0.29367 L-leucine [cytoplasm] + 0.28356 L-lysine [cytoplasm] + 0.13267 L-phenylalanine [cytoplasm] + 0.01982 sulphate [cytoplasm] + 0.10106 L-tyrosine [cytoplasm] + 0.00069 ergosterol [cytoplasm] + 0.26216 L-valine [cytoplasm] + 1.12434 (1-3)-beta-D-glucan [cytoplasm] + 0.80045 mannan [cytoplasm] + 0.0019 phosphatidyl-L-serine [endosomal membrane] + 0.059 triglyceride [lipid particle] + 0.004777 1-phosphatidyl-1D-myo-inositol [endosomal membrane] + 0.0038 phosphatidylethanolamine [lipid particle] + 0.0057 phosphatidylcholine [lipid particle] + 0.000943 phosphatidate [lipid particle] => 17.05 H+_p+1 [cytoplasm] + 17.05 phosphate [cytoplasm] + 17.05 ADP [cytoplasm] + biomass [cytoplasm]

35. L-Serine hydro-lyase (adding homocysteine) Glycine, serine and threonine metabolism EC:4.2.1.22 (r0210)
   hydrogen sulfide + H+_p+1 + L-serine <=> L-cysteine + H2O  (cytoplasm)
   Genes: COBRAProtein253
   KEGG R00891; MetaNetX MNXR96986

36. CYSS m (R_CYSS_m), EC 2.5.1.47
   hydrogen sulfide [cytoplasm] + O-acetyl-L-serine [cytoplasm] <=> acetate [mitochondria] + L-cysteine [cytoplasm]
   Genes: COBRAProtein257
   KEGG R00897; MetaNetX MNXR97007

37. succinyl-CoA:acetate CoA transferase (R1708), EC 3.1.2.1
   succinyl-CoA + acetate <=> acetyl-CoA + succinate  (mitochondria)
   Genes: COBRAProtein87
   Rhea 35711, 35712; KEGG R10343; MetaNetX MNXR188880

38. MDHy (R_MDHy), EC 1.1.1.37
   (S)-malate + NADP(+)_C21H28N7O17P3 <=> H+_p+1 + oxaloacetate + NADPH  (cytoplasm)
   Genes: COBRAProtein481
   KEGG R00343; MetaNetX MNXR101444

39. Glycerone phosphate phosphohydrolase (alkaline optimum) EC:3.1.3.1 (r0242), EC 3.1.3.2
   Dihydroxy-Acetone + phosphate <=> dihydroxyacetone phosphate + H2O + 2 H+_p+1  (cytoplasm)
   Genes: COBRAProtein94
   KEGG R01010; MetaNetX MNXR95764

40. alcohol dehydrogenase, (acetaldehyde to ethanol) (R1377), EC 1.1.1.1
   NADH + acetaldehyde => NAD + ethanol  (cytoplasm)
   Genes: COBRAProtein119 or YALI1_A16292g or YALI1_D33961g or COBRAProtein122 or COBRAProtein123
   Rhea 25290, 25291; KEGG R00754; MetaNetX MNXR95725

41. Catalase A, peroxisomal (ethanol) (R_CAT2p), EC 1.11.1.6
   ethanol [cytoplasm] + hydrogen peroxide [peroxisome] => acetaldehyde [cytoplasm] + 2 H2O [peroxisome]
   Genes: COBRAProtein227
   MetaNetX MNXR96457

42. chorismate pyruvate lyase (R1043), EC 4.1.3.40
   chorismate => pyruvate + 4-hydroxybenzoate  (cytoplasm)
   Rhea 16505, 16506; KEGG R01302; MetaNetX MNXR96711

43. CMP nucleosidase (R1048), EC 3.2.2.10
   H2O + CMP => cytosine + ribose-5-phosphate  (cytoplasm)
   Rhea 30075, 30076; KEGG R00510; MetaNetX MNXR190816

44. yUMP synthetase (R804), EC 5.4.99.-, 5.4.99.25
   uracil + ribose-5-phosphate <=> H2O + pseudouridine 5'-phosphate  (cytoplasm)
   Genes: YALI1_F24171g or YALI1_D33465g or COBRAProtein679
   Rhea 18337, 18338; KEGG R01055; MetaNetX MNXR198505

45. ATP deamination (R1078)
   H2O + ATP => ammonium + ITP  (cytoplasm)

46. dATP deamination (R1079)
   H2O + dATP => 4 H+_p+1 + ammonium + dITP  (cytoplasm)

47. ADP deamination (R1080)
   H2O + ADP => ammonium + IDP  (cytoplasm)

48. dADP deamination (R1081)
   H2O + dADP => 3 H+_p+1 + ammonium + dIDP  (cytoplasm)
   MetaNetX MNXR97631

49. dihydroneopterin triphosphate pyrophosphatase (R1097)
   H2O + 7,8-dihydroneopterin 3'-triphosphate => diphosphate + 7,8-dihydroneopterin 3'-phosphate  (cytoplasm)
   MetaNetX MNXR179116

50. fructose-1-phosphate kinase (R1132), EC 2.7.1.11, 2.7.1.56
   ATP + D-fructose 1-phosphate => ADP + D-fructose 1,6-bisphosphate  (cytoplasm)
   Rhea 14213, 14214; KEGG R02071, R13203; MetaNetX MNXR147510

51. guanosine kinase (R1154), EC 2.7.1.73
   ATP + guanosine => GMP + ADP  (cytoplasm)
   Rhea 27710, 27711; KEGG R01228; MetaNetX MNXR188159

52. yeast 8 biomass pseudoreaction (R1710)
   1.1348 (1-6)-beta-D-glucan [endosome] + 59.276 H2O [cytoplasm] + 0.046 AMP [cytoplasm] + 0.0036 dAMP [cytoplasm] + 0.046 GMP [cytoplasm] + 0.0447 CMP [cytoplasm] + 59.276 ATP [cytoplasm] + 0.0599 UMP [cytoplasm] + 0.4588 Ala-tRNA(Ala) [cytoplasm] + 0.0234 trehalose [cytoplasm] + 0.1607 Arg-tRNA(Arg) [cytoplasm] + 0.1017 Asn-tRNA(Asn) [cytoplasm] + 0.2975 Asp-tRNA(Asp) [cytoplasm] + 1e-06 chitin [cytoplasm] + 0.0066 Cys-tRNA(Cys) [cytoplasm] + 0.0024 dCMP [cytoplasm] + 0.0024 dGMP [cytoplasm] + 0.0036 dTMP [cytoplasm] + 0.5185 glycogen [cytoplasm] + 0.1054 Gln-tRNA(Gln) [cytoplasm] + 0.3018 Glu-tRNA(Glu) [cytoplasm] + 0.2904 Gly-tRNA(Gly) [cytoplasm] + 0.0663 His-tRNA(His) [cytoplasm] + 0.1927 Ile-tRNA(Ile) [cytoplasm] + 0.2964 Leu-tRNA(Leu) [cytoplasm] + 0.2862 Lys-tRNA(Lys) [cytoplasm] + 0.0507 Met-tRNA(Met) [cytoplasm] + 0.1339 Phe-tRNA(Phe) [cytoplasm] + 0.1647 Pro-tRNA(Pro) [cytoplasm] + 0.00099 riboflavin [cytoplasm] + 0.1854 Ser-tRNA(Ser) [cytoplasm] + 0.02 sulphate [cytoplasm] + 0.1914 Thr-tRNA(Thr) [cytoplasm] + 0.0284 Trp-tRNA(Trp) [cytoplasm] + 0.102 Tyr-tRNA(Tyr) [cytoplasm] + 0.2646 Val-tRNA(Val) [cytoplasm] + 1.1348 (1-3)-beta-D-glucan [cytoplasm] + 0.8079 mannan [cytoplasm] + lipid [cytoplasm] + 1e-06 heme a [cytoplasm] => 59.305 H+_p+1 [cytoplasm] + 58.7 phosphate [cytoplasm] + 59.276 ADP [cytoplasm] + 0.4588 tRNA(Ala) [cytoplasm] + 0.1607 tRNA(Arg) [cytoplasm] + 0.1017 tRNA(Asn) [cytoplasm] + 0.2975 tRNA(Asp) [cytoplasm] + 0.0066 tRNA(Cys) [cytoplasm] + 0.1054 tRNA(Gln) [cytoplasm] + 0.3018 tRNA(Glu) [cytoplasm] + 0.2904 tRNA(Gly) [cytoplasm] + 0.0663 tRNA(His) [cytoplasm] + 0.1927 tRNA(Ile) [cytoplasm] + 0.2964 tRNA(Leu) [cytoplasm] + 0.2862 tRNA(Lys) [cytoplasm] + 0.0507 tRNA(Met) [cytoplasm] + 0.1339 tRNA(Phe) [cytoplasm] + 0.1647 tRNA(Pro) [cytoplasm] + 0.1854 tRNA(Ser) [cytoplasm] + 0.1914 tRNA(Thr) [cytoplasm] + 0.0284 tRNA(Trp) [cytoplasm] + 0.102 tRNA(Tyr) [cytoplasm] + 0.2646 tRNA(Val) [cytoplasm] + biomass [cytoplasm] Closed in the default model.

53. biomass_C
   23.09 H2O [cytoplasm] + 0.055401 AMP [cytoplasm] + 0.01007 dAMP [cytoplasm] + 0.050871 GMP [cytoplasm] + 0.05721 CMP [cytoplasm] + 23.09 ATP [cytoplasm] + 0.059363 UMP [cytoplasm] + 0.00686 trehalose [cytoplasm] + 0.003029 zymosterol [cytoplasm] + 0.868358 chitin [cytoplasm] + 0.010436 dCMP [cytoplasm] + 0.009226 dGMP [cytoplasm] + 0.010353 dTMP [cytoplasm] + 0.02 sulphate [cytoplasm] + 0.035251 ergosterol [cytoplasm] + 0.943397 (1-3)-beta-D-glucan [cytoplasm] + 0.235849 mannan [cytoplasm] + 3.5e-05 phosphatidyl-L-serine [endosomal membrane] + 0.000234 triglyceride [lipid particle] + 7.5e-05 1-phosphatidyl-1D-myo-inositol [endosomal membrane] + 0.000237 phosphatidylethanolamine [lipid particle] + 0.000346 phosphatidylcholine [lipid particle] + 5.8e-05 phosphatidate [lipid particle] + 0.172773 Protein-incorporated L-valine_C5H11NO2 requirement (experimental B split) [cytoplasm] + 0.567939 Protein-incorporated L-alanine_C3H7NO2 requirement (experimental B split) [cytoplasm] + 0.125563 Protein-incorporated L-arginine_C6H14N4O2 requirement (experimental B split) [cytoplasm] + 0.186498 Protein-incorporated L-asparagine_C4H8N2O3 requirement (experimental B split) [cytoplasm] + 0.186531 Protein-incorporated L-aspartate_C4H7NO4 requirement (experimental B split) [cytoplasm] + 0.003632 Protein-incorporated L-cysteine_C3H7NO2S requirement (experimental B split) [cytoplasm] + 0.243866 Protein-incorporated L-glutamine_C5H10N2O3 requirement (experimental B split) [cytoplasm] + 0.243904 Protein-incorporated L-glutamate_C5H9NO4 requirement (experimental B split) [cytoplasm] + 0.509943 Protein-incorporated L-glycine_C2H5NO2 requirement (experimental B split) [cytoplasm] + 0.053881 Protein-incorporated L-histidine_C6H9N3O2 requirement (experimental B split) [cytoplasm] + 0.090566 Protein-incorporated L-isoleucine_C6H13NO2 requirement (experimental B split) [cytoplasm] + 0.19455 Protein-incorporated L-leucine_C6H13NO2 requirement (experimental B split) [cytoplasm] + 0.275005 Protein-incorporated L-lysine_C6H14N2O2 requirement (experimental B split) [cytoplasm] + 0.044232 Protein-incorporated L-methionine_C5H11NO2S requirement (experimental B split) [cytoplasm] + 0.082571 Protein-incorporated L-phenylalanine_C9H11NO2 requirement (experimental B split) [cytoplasm] + 0.206372 Protein-incorporated L-proline_C5H9NO2 requirement (experimental B split) [cytoplasm] + 0.284699 Protein-incorporated L-serine_C3H7NO3 requirement (experimental B split) [cytoplasm] + 0.210543 Protein-incorporated L-threonine_C4H9NO3 requirement (experimental B split) [cytoplasm] + 0.002154 Protein-incorporated L-tryptophan_C11H12N2O2 requirement (experimental B split) [cytoplasm] + 0.041282 Protein-incorporated L-tyrosine_C9H11NO3 requirement (experimental B split) [cytoplasm] => 23.09 H+_p+1 [cytoplasm] + 23.09 phosphate [cytoplasm] + 23.09 ADP [cytoplasm] + biomass [cytoplasm]

54. insosine kinase (R1178), EC 2.7.1.73
   ATP + inosine => IMP + ADP  (cytoplasm)
   Rhea 21140, 21141; KEGG R01131; MetaNetX MNXR188267

55. nucleoside-triphosphatase (dGTP) (R1274), EC 3.6.1.-, 3.6.1.15
   H2O + dGTP => phosphate + dGDP  (cytoplasm)
   Rhea 64936, 64937; MetaNetX MNXR102044

56. nucleoside-diphosphatase (dGDP) (R1273), EC 3.6.1.55, 3.6.1.6, 3.1.3.5
   H2O + dGDP => phosphate + dGMP  (cytoplasm)
   Rhea 64940, 64941; MetaNetX MNXR145771

57. panthetheine-phosphate adenylyltransferase (R1292), EC 2.7.7.3
   ATP + pantetheine 4'-phosphate => 2 H+_p+1 + diphosphate + 3'-dephospho-CoA  (mitochondria)
   Rhea 19801, 19802; KEGG R03035; MetaNetX MNXR190696

58. 5-formethyltetrahydrofolate cyclo-ligase (R989), EC 6.3.3.2
   ATP + 5-formyltetrahydrofolic acid + H+_p+1 => phosphate + ADP + 5,10-methenyl-THF  (mitochondria)
   Rhea 10488, 10489; KEGG R02301; MetaNetX MNXR153621

59. L-1-pyrroline-3-hydroxy-5-carboxylate spontaneous conversion to L-4-hydroxyglutamate semialdehyde (R1194)
   H2O + H+_p+1 + 1-pyrroline-3-hydroxy-5-carboxylic acid => L-4-hydroxyglutamic semialdehyde  (mitochondria)

60. pyridoxal kinase (R1302), EC 2.7.1.35
   ATP + pyridoxal => ADP + pyridoxal 5'-phosphate  (cytoplasm)
   Rhea 10224, 10225; KEGG R00174; MetaNetX MNXR103361

61. pyrimidine-nucleoside phosphorylase (uracil) (R1308), EC 2.4.2.2, 2.4.2.3, 2.4.2.4
   phosphate + uridine <=> uracil + alpha-D-ribose 1-phosphate  (cytoplasm)
   Rhea 24388, 24389; KEGG R01876; MetaNetX MNXR197316

62. thiamine-phosphate kinase (R1342), EC 2.7.4.16, 2.7.4.9
   ATP + TMP => ADP + TDP  (cytoplasm)
   Rhea 15913, 15914; KEGG R00617; MetaNetX MNXR104907

63. thymidine kinase (ATP:thymidine) (R1347), EC 2.7.1.145, 2.7.1.21, 2.7.1.76
   ATP + thymidine => ADP + dTMP  (cytoplasm)
   Rhea 19129, 19130; KEGG R01567; MetaNetX MNXR104885

64. sedoheptulose bisphosphatase (R1383)
   sedoheptulose 1,7-bisphosphate + H2O => phosphate + sedoheptulose 7-phosphate  (cytoplasm)
   Genes: YALI1_D11686g

65. cis-aconitate(3-) to isocitrate (R1556), EC 4.2.1.3, 4.2.1.-
   H2O + cis-aconitate <=> isocitrate  (cytoplasm)
   Genes: YALI1_D11984g or YALI1_E17935g
   MetaNetX MNXR173260

66. uridine hydrolase (R1714), EC 3.2.2.3, 3.2.2.8
   H2O + uridine => uracil + D-ribose  (cytoplasm)
   Genes: YALI1_F05220g
   Rhea 15577, 15578; KEGG R01080; MetaNetX MNXR198401

67. DAG kinase (R1720)
   CTP + diglyceride => H+_p+1 + phosphatidate + CDP  (endosomal membrane)
   Genes: YALI1_F25444g Closed in the default model.

68. lysoPA phosphatase, cytoplasm (R1760)
   H2O + 1-acyl-sn-glycerol 3-phosphate => phosphate + 1-monoglyceride  (cytoplasm)
   Genes: YALI1_F34187g

69. lysoPA phosphatase, vacuolar membrane (R1761)
   H2O + 1-acyl-sn-glycerol 3-phosphate => phosphate + 1-monoglyceride  (vacuolar membrane)
   Genes: YALI1_B19107g

70. lysoPA phosphatase, Golgi membrane (R1762)
   H2O + 1-acyl-sn-glycerol 3-phosphate => phosphate + 1-monoglyceride  (Golgi membrane)
   Genes: YALI1_B19107g

71. PC phospholipase A2, lipid particle (R1767), EC 3.1.1.-
   H2O + phosphatidylcholine => H+_p+1 + fatty acid + 1-acylglycerophosphocholine  (lipid particle)
   Genes: YALI1_F13550g

72. PA kinase, vacuolar membrane (R1770)
   ATP + phosphatidate <=> ADP + 1,2-diacylglycerol 3-diphosphate  (vacuolar membrane)
   MetaNetX MNXR155660

73. 1-acyl-sn-gylcerol-3-phosphate acyltransferase (R1843), EC 2.3.1.51
   acyl-CoA + 1-acyl-sn-glycerol 3-phosphate => coenzyme A + phosphatidate  (endosomal membrane)
   Genes: YALI1_E22736g or YALI1_F25951g Closed in the default model.

74. 1-acyl-sn-gylcerol-3-phosphate acyltransferase (R1846), EC 2.3.1.51, 3.1.1.-
   acyl-CoA + 1-acyl-sn-glycerol 3-phosphate => coenzyme A + phosphatidate  (lipid particle)
   Genes: YALI1_E22736g or YALI1_F13550g or YALI1_D21511g

75. fatty-acid--CoA ligase (octadecadienoate), ER membrane (R1870)
   coenzyme A + ATP + linoleate => diphosphate + AMP + linoleoyl-CoA  (endosomal membrane)
   Genes: YALI1_D22124g

76. fatty-acid--CoA ligase (octadecadienoate), lipid particle (R1871)
   coenzyme A + ATP + linoleate => diphosphate + AMP + linoleoyl-CoA  (lipid particle)
   Genes: YALI1_D22124g

77. fatty-acid--CoA ligase (octadecadienoate), peroxisome (R1872)
   coenzyme A + ATP + linoleate => AMP + diphosphate + linoleoyl-CoA  (peroxisome)
   Genes: YALI1_E19172g

78. glycerol transport, mm - cy (R1891)
   glycerol [mitochondrial membrane] <=> glycerol [cytoplasm]
   Rhea 29675, 29676; MetaNetX MNXR100343

79. L-asparaginase (R1901), EC 3.5.1.1, 3.5.1.38, 3.5.5.4
   H2O + L-asparagine <=> ammonium + L-aspartate  (cytoplasm)
   Rhea 21016, 21017; KEGG R00485; MetaNetX MNXR192440

80. 2-Deoxy-D-Ribose transport (R1982)
   2-deoxy-D-ribose [cytoplasm] <=> 2-Deoxy-D-Ribose [extracellular]
   Genes: YALI1_D23885g
   MetaNetX MNXR178706

81. Nucleoside-triphosphatase (ATP) (R_NTP1), EC 7.1.2.2
   ATP + H2O => ADP + phosphate  (cytoplasm)
   Genes: COBRAProtein663 or COBRAProtein94
   KEGG R00086; MetaNetX MNXR153054

82. Oxaloacetate decarboxylase (R_OAADCm), EC 1.1.1.38
   oxaloacetate => carbon dioxide + pyruvate  (mitochondria)
   Genes: COBRAProtein484
   KEGG R00217; MetaNetX MNXR102097

83. Sphinganine phosphate lyase (SPHPL), EC 4.1.2.27
   sphinganine 1-phosphate [endoplasmic reticulum] <=> O-phosphoethanolamine [cytoplasm] + hexadecanal [cytoplasm]
   Genes: COBRAProtein583
   KEGG R02464; MetaNetX MNXR188844

84. Glucose-6-phosphate phosphatase, edoplasmic reticular (R_G6PPer), EC 3.1.3.2
   D-glucose [cytoplasm] + phosphate [endoplasmic reticulum] <=> D-glucose 6-phosphate [cytoplasm] + H2O [endoplasmic reticulum]
   Genes: COBRAProtein94
   KEGG R00303; MetaNetX MNXR198838

85. Nucleoside-triphosphatase (UTP) (R_NTP7), EC 3.1.3.2
   UTP + H2O => UDP + phosphate  (cytoplasm)
   Genes: COBRAProtein94
   KEGG R00159; MetaNetX MNXR188499

86. Phosphogluconate phosphatase (R_GNP), EC 3.1.3.2
   D-gluconate [cytoplasm] + phosphate [cytoplasm] <=> 6-phospho-D-gluconate [cytoplasm] + H2O [peroxisome]
   Genes: COBRAProtein94
   MetaNetX MNXR123213

87. Nucleoside diphosphatase  ADP (R_NDP1), EC 3.1.3.2
   ADP + H2O => AMP + phosphate  (cytoplasm)
   Genes: COBRAProtein94
   KEGG R00122; MetaNetX MNXR96129

88. PGAM1 PhosHydro (R_PGAM1_PhosHydro), EC 3.1.3.2
   phosphoenolpyruvate + H2O => pyruvate + phosphate  (cytoplasm)
   Genes: COBRAProtein94
   KEGG R00208; MetaNetX MNXR102525

89. Nucleoside-triphosphatase (GTP) (R_NTP3pp), EC 3.1.3.2
   GTP + H2O => GDP + phosphate  (cytoplasm)
   Genes: COBRAProtein94
   KEGG R00335; MetaNetX MNXR188537

90. Biomass incorporation of L-valine_C5H11NO2 through charged tRNA (TRNA_BIOMASS_R798)
   Val-tRNA(Val) => Protein-incorporated L-valine_C5H11NO2 requirement (experimental B split) + tRNA(Val)  (cytoplasm)

91. Biomass incorporation of L-alanine_C3H7NO2 through charged tRNA (TRNA_BIOMASS_R129)
   Ala-tRNA(Ala) => Protein-incorporated L-alanine_C3H7NO2 requirement (experimental B split) + tRNA(Ala)  (cytoplasm)

92. Biomass incorporation of L-arginine_C6H14N4O2 through charged tRNA (TRNA_BIOMASS_R154)
   Arg-tRNA(Arg) => Protein-incorporated L-arginine_C6H14N4O2 requirement (experimental B split) + tRNA(Arg)  (cytoplasm)

93. Biomass incorporation of L-asparagine_C4H8N2O3 through charged tRNA (TRNA_BIOMASS_R157)
   Asn-tRNA(Asn) => Protein-incorporated L-asparagine_C4H8N2O3 requirement (experimental B split) + tRNA(Asn)  (cytoplasm)

94. Biomass incorporation of L-aspartate_C4H7NO4 through charged tRNA (TRNA_BIOMASS_R165)
   Asp-tRNA(Asp) => Protein-incorporated L-aspartate_C4H7NO4 requirement (experimental B split) + tRNA(Asp)  (cytoplasm)

95. Biomass incorporation of L-cysteine_C3H7NO2S through charged tRNA (TRNA_BIOMASS_R248)
   Cys-tRNA(Cys) => Protein-incorporated L-cysteine_C3H7NO2S requirement (experimental B split) + tRNA(Cys)  (cytoplasm)

96. Biomass incorporation of L-glutamine_C5H10N2O3 through charged tRNA (TRNA_BIOMASS_R336)
   Gln-tRNA(Gln) => Protein-incorporated L-glutamine_C5H10N2O3 requirement (experimental B split) + tRNA(Gln)  (cytoplasm)

97. Biomass incorporation of L-glutamate_C5H9NO4 through charged tRNA (TRNA_BIOMASS_R337)
   Glu-tRNA(Glu) => Protein-incorporated L-glutamate_C5H9NO4 requirement (experimental B split) + tRNA(Glu)  (cytoplasm)

98. Biomass incorporation of L-glycine_C2H5NO2 through charged tRNA (TRNA_BIOMASS_R368)
   Gly-tRNA(Gly) => Protein-incorporated L-glycine_C2H5NO2 requirement (experimental B split) + tRNA(Gly)  (cytoplasm)

99. Biomass incorporation of L-histidine_C6H9N3O2 through charged tRNA (TRNA_BIOMASS_R392)
   His-tRNA(His) => Protein-incorporated L-histidine_C6H9N3O2 requirement (experimental B split) + tRNA(His)  (cytoplasm)

100. Biomass incorporation of L-isoleucine_C6H13NO2 through charged tRNA (TRNA_BIOMASS_R493)
   Ile-tRNA(Ile) => Protein-incorporated L-isoleucine_C6H13NO2 requirement (experimental B split) + tRNA(Ile)  (cytoplasm)

101. Biomass incorporation of L-leucine_C6H13NO2 through charged tRNA (TRNA_BIOMASS_R522)
   Leu-tRNA(Leu) => Protein-incorporated L-leucine_C6H13NO2 requirement (experimental B split) + tRNA(Leu)  (cytoplasm)

102. Biomass incorporation of L-lysine_C6H14N2O2 through charged tRNA (TRNA_BIOMASS_R531)
   Lys-tRNA(Lys) => Protein-incorporated L-lysine_C6H14N2O2 requirement (experimental B split) + tRNA(Lys)  (cytoplasm)

103. Biomass incorporation of L-methionine_C5H11NO2S through charged tRNA (TRNA_BIOMASS_R547)
   Met-tRNA(Met) => Protein-incorporated L-methionine_C5H11NO2S requirement (experimental B split) + tRNA(Met)  (cytoplasm)

104. Biomass incorporation of L-phenylalanine_C9H11NO2 through charged tRNA (TRNA_BIOMASS_R625)
   Phe-tRNA(Phe) => Protein-incorporated L-phenylalanine_C9H11NO2 requirement (experimental B split) + tRNA(Phe)  (cytoplasm)

105. Biomass incorporation of L-proline_C5H9NO2 through charged tRNA (TRNA_BIOMASS_R673)
   Pro-tRNA(Pro) => Protein-incorporated L-proline_C5H9NO2 requirement (experimental B split) + tRNA(Pro)  (cytoplasm)

106. Biomass incorporation of L-serine_C3H7NO3 through charged tRNA (TRNA_BIOMASS_R723)
   Ser-tRNA(Ser) => Protein-incorporated L-serine_C3H7NO3 requirement (experimental B split) + tRNA(Ser)  (cytoplasm)

107. Biomass incorporation of L-threonine_C4H9NO3 through charged tRNA (TRNA_BIOMASS_R759)
   Thr-tRNA(Thr) => Protein-incorporated L-threonine_C4H9NO3 requirement (experimental B split) + tRNA(Thr)  (cytoplasm)

108. Biomass incorporation of L-tryptophan_C11H12N2O2 through charged tRNA (TRNA_BIOMASS_R771)
   Trp-tRNA(Trp) => Protein-incorporated L-tryptophan_C11H12N2O2 requirement (experimental B split) + tRNA(Trp)  (cytoplasm)

109. Biomass incorporation of L-tyrosine_C9H11NO3 through charged tRNA (TRNA_BIOMASS_R775)
   Tyr-tRNA(Tyr) => Protein-incorporated L-tyrosine_C9H11NO3 requirement (experimental B split) + tRNA(Tyr)  (cytoplasm)

110. 5'-nucleotidase (dUMP) (R984), EC 3.1.3.-, 3.1.3.2, 3.1.3.31, 3.1.3.5, 3.1.3.89
   H2O + dUMP => phosphate + 2'-deoxyuridine  (cytoplasm)
   Rhea 29355, 29356; KEGG R02102; MetaNetX MNXR102028

111. deoxyuridine kinase (ATP:deoxyuridine) (R1090), EC 2.7.1.145, 2.7.1.21
   ATP + 2'-deoxyuridine => ADP + dUMP  (cytoplasm)
   Rhea 28206, 28207; KEGG R02099; MetaNetX MNXR97817

112. DGPP phosphatase (R1759)
   H2O + 1,2-diacylglycerol 3-diphosphate => H+_p+1 + phosphate + phosphatidate  (Golgi membrane)
   Genes: YALI1_B19107g

113. PA kinase, Golgi membrane (R1769)
   ATP + phosphatidate <=> ADP + 1,2-diacylglycerol 3-diphosphate  (Golgi membrane)
   MetaNetX MNXR155660

114. lysoPE acyltransferase, lipid particle (R1766), EC 3.1.1.-
   acyl-CoA + 1-acylglycerophosphoethanolamine => coenzyme A + phosphatidylethanolamine  (lipid particle)
   Genes: COBRAProtein924

115. PE phospholipase A2, lipid particle (R1768), EC 3.1.1.-
   H2O + phosphatidylethanolamine => H+_p+1 + fatty acid + 1-acylglycerophosphoethanolamine  (lipid particle)
   Genes: YALI1_F13550g